iCbes, Genome-scale metabolic model of Cladicellulosiruptor bescii (zhanglab/GEM-iCbes): "Terpenoid backbone biosynthesis"
Organism: an organism or community that the file does not name
12 reactions and 8 genes.

reaction | equation | compartment | EC | gene rule | PMID
CTP: 2-C-Methyl-D-erythritol 4-phosphate cytidylyltransferase | CTP + H+ + 2-C-Methyl-D-erythritol 4-phosphate ⇌ Diphosphate + 4-(Cytidine 5'-diphospho)-2-C-methyl-D-erythritol | cytosol | 2.7.7.60 | Athe_1522 | -
ATP:4-(Cytidine 5'-diphospho)-2-C-methyl-D-erythritol 2-phosphotransferase | ATP + 4-(Cytidine 5'-diphospho)-2-C-methyl-D-erythritol ⇌ ADP + H+ + 2-Phospho-4-(cytidine 5'-diphospho)-2-C-methyl-D-erythritol | cytosol | 2.7.1.148 | Athe_1538 | -
2-Phospho-4-(cytidine 5'-diphospho)-2-C-methyl-D-erythritol CMP-lyase (cyclizing) | 2-Phospho-4-(cytidine 5'-diphospho)-2-C-methyl-D-erythritol ⇌ CMP + 2-C-Methyl-D-erythritol 2,4-cyclodiphosphate | cytosol | 4.6.1.12 | Athe_1137 | -
(E)-4-hydroxy-3-methylbut-2-en-1-yl-diphosphate:oxidized ferredoxin oxidoreductase(hydrating) | H+ + Reduced ferredoxin (Cbes-specific) (CbFdred) + 2-C-Methyl-D-erythritol 2,4-cyclodiphosphate ⇌ H2O + Oxidized ferredoxin (Cbes-specific) (CbFdox) + 1-Hydroxy-2-methyl-2-butenyl 4-diphosphate | cytosol | 1.17.7.1 | Athe_1808 | -
isopentenyl-diphosphate:ferredoxin oxidoreductase | 2 H+ + Reduced ferredoxin (Cbes-specific) (CbFdred) + 1-Hydroxy-2-methyl-2-butenyl 4-diphosphate ⇌ H2O + Isopentenyl diphosphate + Oxidized ferredoxin (Cbes-specific) (CbFdox) | cytosol | 1.17.7.4 | Athe_1327 | -
Dimethylallyl-diphosphate:isopentenyl-diphosphate dimethylallyltranstransferase | Isopentenyl diphosphate + Dimethylallyl diphosphate ⇌ Diphosphate + Geranyl diphosphate | cytosol | 2.5.1.1 | Athe_1004 | -
Geranyl-diphosphate:isopentenyl-diphosphate geranyltrans-transferase | Isopentenyl diphosphate + Geranyl diphosphate ⇌ Diphosphate + trans,trans-Farnesyl diphosphate | cytosol | 2.5.1.10 | Athe_1004 | -
trans,trans-Farnesyl-diphosphate:isopentenyl-diphosphate farnesyltranstransferase | Isopentenyl diphosphate + trans,trans-Farnesyl diphosphate ⇌ Diphosphate + Geranylgeranyl diphosphate | cytosol | 2.5.1.29 | Athe_1004 | -
(2E,6E)-farnesyl-diphosphate:isopentenyl-diphosphate cistransferase (adding 8 isopentenyl units) | 8 Isopentenyl diphosphate + trans,trans-Farnesyl diphosphate ⇌ 8 Diphosphate + di-trans,poly-cis-Undecaprenyl diphosphate | cytosol | 2.5.1.31 | Athe_1812 | -
dimethylallyl diphosphate:ferredoxin oxidoreductase | H2O + Oxidized ferredoxin (Cbes-specific) (CbFdox) + Dimethylallyl diphosphate ⇌ 2 H+ + Reduced ferredoxin (Cbes-specific) (CbFdred) + 1-Hydroxy-2-methyl-2-butenyl 4-diphosphate | cytosol | 1.17.7.4 | Athe_1327 | -
(E)-4-hydroxy-3-methylbut-2-en-1-yl-diphosphate:oxidized flavodoxin oxidoreductase | Reduced flavodoxin + 2-C-Methyl-D-erythritol 2,4-cyclodiphosphate → H2O + H+ + Oxidized flavodoxin + 1-Hydroxy-2-methyl-2-butenyl 4-diphosphate | cytosol | 1.17.7.3 | Athe_1808 | -
1-Deoxy-D-xylulose-5-phosphate isomeroreductase | NADP+ + 2-C-Methyl-D-erythritol 4-phosphate ⇌ NADPH + H+ + 1-deoxy-D-xylulose 5-phosphate | cytosol | 1.1.1.267 | Athe_1810 | -